Amino sugar and nucleotide sugar metabolism in Acidovorax ebreus (strain TPSY)
Subsystem of Path2Models BMID000000141422, a genome-scale metabolic model of Acidovorax ebreus (strain TPSY). It holds 29 reactions and 34 genes.
The model assigns no subsystems; reactions are grouped by the KEGG pathway of their KEGG reaction, so a group may be only a fragment of its pathway. Arrows are two-way because the pipeline did not curate directions.

reaction | equation | compartment | EC | gene rule | PMID
GDP-mannose 4,6-hydro-lyase (GDP-4-dehydro-6-deoxy-D-mannose-forming) | H2O + GDP-4-dehydro-6-deoxy-alpha-D-mannose(2-) ⇌ GDP-alpha-D-mannose | intracellular | 4.2.1.47 | Dtpsy_0561 or MetaCyc_GHOO_563_MONOMER | -
GTP:alpha-D-mannose-1-phosphate guanylyltransferase | H(+) + GTP + alpha-D-mannose 1-phosphate(2-) ⇌ diphosphate(3-) + GDP-alpha-D-mannose | intracellular | 2.7.7.13 | Dtpsy_0566 or MetaCyc_GHOO_568_MONOMER | -
GDP:D-mannose-1-phosphate guanylyltransferase | H(+) + GDP-alpha-D-mannose + phosphate ⇌ H(+) + GDP(2-) + alpha-D-mannose 1-phosphate(2-) | intracellular | 2.7.7.22 | Dtpsy_0566 or MetaCyc_GHOO_568_MONOMER | -
D-mannose 6-phosphate 1,6-phosphomutase | alpha-D-mannose 1-phosphate(2-) ⇌ D-mannopyranose 6-phosphate(2-) | intracellular | 5.4.2.8 | Dtpsy_1830 or MetaCyc_GHOO_1861_MONOMER | -
D-mannose-6-phosphate aldose-ketose-isomerase | beta-D-fructofuranose 6-phosphate(2-) ⇌ D-mannopyranose 6-phosphate(2-) | intracellular | 5.3.1.8 | MetaCyc_GHOO_568_MONOMER | -
UTP:alpha-D-glucose-1-phosphate uridylyltransferase | H(+) + diphosphate(3-) + UDP-D-glucose(2-) ⇌ H(+) + UTP (3-) + alpha-D-glucose 1-phosphate(2-) | intracellular | 2.7.7.9 | Dtpsy_2383 or MetaCyc_GHOO_2425_MONOMER | -
alpha-D-Glucose 1-phosphate 1,6-phosphomutase | alpha-D-glucose 6-phosphate(2-) ⇌ alpha-D-glucose 1-phosphate(2-) | intracellular | 5.4.2.10, 5.4.2.2, 5.4.2.5, 5.4.2.6, 5.4.2.8 | MetaCyc_GHOO_1861_MONOMER | -
UDP-glucose:alpha-D-galactose-1-phosphate uridylyltransferase | alpha-D-galactose 1-phosphate(2-) + UDP-D-glucose(2-) ⇌ alpha-D-glucose 1-phosphate(2-) + UDP-alpha-D-galactose | intracellular | 2.7.7.12 | - | -
UDP-glucose 4-epimerase | UDP-D-glucose(2-) ⇌ UDP-alpha-D-galactose | intracellular | 5.1.3.2 | Dtpsy_0737 or MetaCyc_GHOO_739_MONOMER | -
UTP:N-acetyl-alpha-D-glucosamine-1-phosphate uridylyltransferase | H(+) + diphosphate(3-) + UDP-N-acetyl-alpha-D-glucosamine(2-) ⇌ H(+) + UTP (3-) + N-acetyl-alpha-D-glucosamine 1-phosphate(2-) | intracellular | 2.7.7.23 | Dtpsy_0615 or MetaCyc_GHOO_617_MONOMER | -
Acetyl-CoA:D-glucosamine-1-phosphate N-acetyltransferase | H(+) + CoA + N-acetyl-alpha-D-glucosamine 1-phosphate(2-) ⇌ acetyl-CoA(4-) + alpha-D-glucosamine 1-phosphate(1-) | intracellular | 2.3.1.157 | Dtpsy_0615 or MetaCyc_GHOO_617_MONOMER | -
D-Glucosamine 1-phosphate 1,6-phosphomutase | alpha-D-glucosamine 1-phosphate(1-) ⇌ 2-ammonio-2-deoxy-D-glucopyranose 6-phosphate(1-) | intracellular | 5.4.2.10, 5.4.2.2 | Dtpsy_1477 or MetaCyc_GHOO_1502_MONOMER | -
L-glutamine:D-fructose-6-phosphate isomerase (deaminating) | L-glutamine zwitterion + beta-D-fructofuranose 6-phosphate(2-) ⇌ 2-ammonio-2-deoxy-D-glucopyranose 6-phosphate(1-) + L-glutamate | intracellular | 2.6.1.16 | Dtpsy_0620 or Dtpsy_1612 or MetaCyc_GHOO_622_MONOMER | -
D-glucosamine-6-phosphate aminohydrolase (ketol isomerizing) | H2O + 2-ammonio-2-deoxy-D-glucopyranose 6-phosphate(1-) ⇌ NH4(+) + beta-D-fructofuranose 6-phosphate(2-) | intracellular | 3.5.99.6 | Dtpsy_1612 or Dtpsy_0620 | -
alpha-D-Glucose 6-phosphate ketol-isomerase | beta-D-fructofuranose 6-phosphate(2-) ⇌ alpha-D-glucose 6-phosphate(2-) | intracellular | 5.3.1.9 | Dtpsy_0675 or MetaCyc_GHOO_677_MONOMER | -
ATP:alpha-D-glucose 6-phosphotransferase | H(+) + alpha-D-glucose 6-phosphate(2-) + ADP ⇌ ATP + alpha-D-glucose | intracellular | 2.7.1.1, 2.7.1.2 | Dtpsy_0516 | -
Polyphosphate:D-glucose 6-phosphotransferase | an oligophosphate + alpha-D-glucose ⇌ an oligophosphate + alpha-D-glucose 6-phosphate(2-) | intracellular | 2.7.1.63 | Dtpsy_0516 | -
UDP-glucuronate 4-epimerase | UDP-alpha-D-galacturonate ⇌ UDP-alpha-D-glucuronate(3-) | intracellular | 5.1.3.6 | Dtpsy_0401 | -
UDP-glucose:NAD+ 6-oxidoreductase | H2O + UDP-D-glucose(2-) + 2 NAD(+) ⇌ 3 H(+) + 2 NADH(2-) + UDP-alpha-D-glucuronate(3-) | intracellular | 1.1.1.22 | Dtpsy_0400 or MetaCyc_GHOO_402_MONOMER | -
UDP-N-acetylmuramate:NADP+ oxidoreductase | H(+) + NADH(2-) + UDP-N-acetyl-3-O-(1-carboxylatovinyl)-alpha-D-glucosamine ⇌ UDP-N-acetyl-alpha-D-muramate + NAD(+) | intracellular | 1.1.1.158 | Dtpsy_2239 | -
CDP-4-dehydro-3,6-dideoxy-D-glucose:NAD+ 3-oxydoreductase | H(+) + NADH(2-) + CDP-4-dehydro-6-deoxy-D-glucose(2-) ⇌ CDP-4-dehydro-3,6-dideoxy-D-glucose(2-) + H2O + NAD(+) | intracellular | 1.17.1.1 | Dtpsy_2414 | -
CDP-4-dehydro-3,6-dideoxy-D-glucose:NADP+ 3-oxydoreductase | H(+) + CDP-4-dehydro-6-deoxy-D-glucose(2-) + NADPH ⇌ CDP-4-dehydro-3,6-dideoxy-D-glucose(2-) + H2O + NADP(+) | intracellular | 1.17.1.1 | Dtpsy_2414 | -
UDP-N-acetylmuramate:NADP+ oxidoreductase | H(+) + UDP-N-acetyl-3-O-(1-carboxylatovinyl)-alpha-D-glucosamine + NADPH ⇌ NADP(+) + UDP-N-acetyl-alpha-D-muramate | intracellular | 1.1.1.158 | Dtpsy_2239 or MetaCyc_GHOO_2279_MONOMER | -
UDP-N-acetyl-D-glucosamine 2-epimerase | H2O + UDP-N-acetyl-alpha-D-glucosamine(2-) ⇌ H(+) + UDP + N-acetyl-alpha-D-mannosamine | intracellular | 3.2.1.-, 3.2.1.183, 5.1.3.14 | Dtpsy_2526 | -
UDP-N-acetyl-D-glucosamine 2-epimerase | UDP-N-acetyl-alpha-D-glucosamine(2-) ⇌ UDP-N-acetyl-alpha-D-mannosamine | intracellular | 5.1.3.14 | Dtpsy_2526 or MetaCyc_GHOO_2569_MONOMER | -
Phosphoenolpyruvate:UDP-N-acetyl-D-glucosamine 1-carboxyvinyl-transferase | UDP-N-acetyl-alpha-D-glucosamine(2-) + phosphoenolpyruvate ⇌ UDP-N-acetyl-3-O-(1-carboxylatovinyl)-alpha-D-glucosamine + phosphate | intracellular | 2.5.1.7 | Dtpsy_0341 or Dtpsy_0725 or MetaCyc_GHOO_727_MONOMER | -
chitobiose N-acetylglucosaminohydrolase | N,N'-diacetylchitobiose + H2O ⇌ 2 N-acetyl-D-glucosamine | intracellular | 3.2.1.52 | Dtpsy_2614 or MetaCyc_GHOO_2657_MONOMER | -
Chitin amidohydrolase | H2O + chitin ⇌ acetate + chitosan | intracellular | 3.5.1.41 | MetaCyc_GHOO_1047_MONOMER | -
N-acetylmuramate 6-phosphate hydro-lyase (N-acetyl-D-glucosamine 6-phosphate forming) | (R)-lactate + N-acetyl-D-glucosamine 6-phosphate ⇌ N-acetyl-beta-muramate 6-phosphate + H2O | intracellular | 4.2.1.126 | - | -